Vitamins and Cofactor Biosynthesis in an organism or community that the file does not name
Subsystem of SRR9205627.asm1 (Gibbons-Lab/2021_microbiome_course_data), a genome-scale metabolic model of an organism or community that the file does not name. It holds 5 reactions and 3 genes.
The model file names no subsystems; reactions are grouped by the subsystem or pathway that their identifiers have in BiGG, VMH, KEGG or MetaCyc, so a group may be only a fragment of its pathway.

1. Hydroxymethylpyrimidine kinase (CTP)
   4-Amino-5-hydroxymethyl-2-methylpyrimidine + CTP → 4-Amino-2-methyl-5-phosphomethylpyrimidine + CDP + H+  (cytosol)
   Genes: k141_41_441

2. Hydroxymethylpyrimidine kinase (UTP)
   4-Amino-5-hydroxymethyl-2-methylpyrimidine + UTP → 4-Amino-2-methyl-5-phosphomethylpyrimidine + H+ + UDP  (cytosol)
   Genes: k141_41_441

3. Hydroxymethylpyrimidine kinase (GTP)
   4-Amino-5-hydroxymethyl-2-methylpyrimidine + GTP → 4-Amino-2-methyl-5-phosphomethylpyrimidine + GDP + H+  (cytosol)
   Genes: k141_41_441

4. 5,10-methylenetetrahydrofolate reductase (FADH2), EC 1.7.99.5
   Flavin adenine dinucleotide reduced + H+ + 5,10-Methylenetetrahydrofolate → 5-Methyltetrahydrofolate + Flavin adenine dinucleotide oxidized  (cytosol)
   Genes: k141_122_40

5. Phosphopantothenate-cysteine ligase, EC 6.3.2.5
   D-4'-Phosphopantothenate + CTP + L-Cysteine → N-((R)-4-Phosphopantothenoyl)-L-cysteine + CDP + H+ + Phosphate  (cytosol)
   Genes: k141_59_6